# Methane metabolism - Streptococcus pyogenes M1 GAS (serotype M1)
KEGG pathway spy00680
Organism: Streptococcus pyogenes M1 GAS (serotype M1) (Prokaryotes > Bacteria > Bacilli > Streptococcus)
Genes are placed on KEGG's reference pathway by orthology. The organism may not use every step.
Class: Metabolism > Energy metabolism

Formaldehyde assimilation, ribulose monophosphate pathway (module M00345, partly present)
1. D-Ribulose 5-phosphate + Formaldehyde => D-arabino-Hex-3-ulose 6-phosphate. Reaction R05338. No gene is listed for this step.
2. D-arabino-Hex-3-ulose 6-phosphate => D-Fructose 6-phosphate. Reaction R05339. No gene is listed for this step.
3. D-Fructose 6-phosphate => D-Fructose 1,6-bisphosphate. ATP + D-Fructose 6-phosphate <=> ADP + D-Fructose 1,6-bisphosphate (R00756, EC 2.7.1.11). Catalysed by 6-phosphofructokinase 1: pfk (SPy_1283).
4. D-Fructose 1,6-bisphosphate <=> D-Glyceraldehyde 3-phosphate. D-Fructose 1,6-bisphosphate <=> Glycerone phosphate + D-Glyceraldehyde 3-phosphate (R01068, EC 4.1.2.13). Catalysed by fructose-bisphosphate aldolase, class II: fba (SPy_1889).

Further reactions
  Glycine => L-Serine. 5,10-Methylenetetrahydrofolate + Glycine + H2O <=> Tetrahydrofolate + L-Serine (R00945, EC 2.1.2.1). Catalysed by glycine hydroxymethyltransferase: glyA (SPy_1145).
  2-Phospho-D-glycerate <=> Phosphoenolpyruvate. 2-Phospho-D-glycerate <=> Phosphoenolpyruvate + H2O (R00658, EC 4.2.1.11). Catalysed by enolase 1/2/3: eno (SPy_0731).
  Phosphoenolpyruvate => Oxaloacetate. Orthophosphate + Oxaloacetate <=> H2O + Phosphoenolpyruvate + CO2 (R00345, EC 4.1.1.31). Catalysed by phosphoenolpyruvate carboxylase: ppc (SPy_0608).
  Acetate <=> Acetyl phosphate. ATP + Acetate <=> ADP + Acetyl phosphate (R00315, EC 2.7.2.1). Catalysed by acetate kinase: ackA (SPy_0109).
  Acetyl phosphate <=> Acetyl-CoA. Acetyl-CoA + Orthophosphate <=> CoA + Acetyl phosphate (R00230, EC 2.3.1.8). Catalysed by phosphate acetyltransferase: pta (SPy_1128).
  Coenzyme F420-0 => Coenzyme F420-1. Coenzyme F420-0 + GTP + L-Glutamate <=> Coenzyme F420-1 + GDP + Orthophosphate (R09399, EC 6.3.2.31). Catalysed by coenzyme F420-0:L-glutamate ligase / coenzyme F420-1:gamma-L-glutamate ligase: SPy_0536.
  Coenzyme F420-1 => Coenzyme F420. Coenzyme F420-1 + GTP + L-Glutamate <=> Coenzyme F420 + GDP + Orthophosphate (R09400, EC 6.3.2.34). Catalysed by coenzyme F420-0:L-glutamate ligase / coenzyme F420-1:gamma-L-glutamate ligase: SPy_0536.
  L-Serine => 5,10-Methylenetetrahydromethanopterin. L-Serine + 5,6,7,8-Tetrahydromethanopterin <=> 5,10-Methylenetetrahydromethanopterin + Glycine + H2O (R09099, EC 2.1.2.1). Catalysed by glycine hydroxymethyltransferase: glyA.
  2-Phospho-D-glycerate <=> 3-Phospho-D-glycerate (R01518, EC 5.4.2.11). Catalysed by 2,3-bisphosphoglycerate-dependent phosphoglycerate mutase: gpmA (SPy_1429).
